NT5008 (franciscozorrilla/melanie_screen_GEMs): Valine, leucine, and isoleucine metabolism
Organism: an organism or community that the file does not name
15 reactions and 13 genes.
The model file names no subsystems; reactions are grouped by the subsystem or pathway that their identifiers have in BiGG, VMH, KEGG or MetaCyc, so a group may be only a fragment of its pathway.

- H+ + 2 Pyruvate -> (S)-2-Acetolactate + CO2 in the cytosol. Acetolactate synthase (EC 2.2.1.6), encoded by NZ_AAXG02000001_1_110 or NZ_AAXG02000001_1_111 or NZ_AAXG02000055_1_26 or (NZ_AAXG02000001_1_110 and NZ_AAXG02000001_1_111) or (NZ_AAXG02000001_1_111 and NZ_AAXG02000055_1_26).
- (R)-2,3-Dihydroxy-3-methylbutanoate + NADP+ <-> (S)-2-Acetolactate + H+ + NADPH in the cytosol. Ketol-acid reductoisomerase (2,3-dihydroxy-3-methylbutanoate) (EC 1.1.1.86), encoded by NZ_AAXG02000001_1_109.
- (R)-2,3-Dihydroxy-3-methylbutanoate -> 3-Methyl-2-oxobutanoate + H2O in the cytosol. Dihydroxy-acid dehydratase (2,3-dihydroxy-3-methylbutanoate) (EC 4.2.1.9), encoded by NZ_AAXG02000001_1_105.
- 3-Methyl-2-oxobutanoate + Acetyl-CoA + H2O -> 3-Carboxy-3-hydroxy-4-methylpentanoate + CoA + H+ in the cytosol. 2-isopropylmalate synthase (EC 2.3.3.13), encoded by NZ_AAXG02000032_1_274.
- 2-Isopropylmaleate + H2O <-> 3-Carboxy-3-hydroxy-4-methylpentanoate in the cytosol. 2-isopropylmalate hydratase (EC 4.2.1.33), encoded by NZ_AAXG02000013_1_114 or (NZ_AAXG02000012_1_113 and NZ_AAXG02000012_1_114) or (NZ_AAXG02000013_1_113 and NZ_AAXG02000013_1_114).
- 2-Oxoglutarate + L-Valine <-> 3-Methyl-2-oxobutanoate + L-Glutamate in the cytosol. Valine transaminase (EC 2.6.1.6), encoded by NZ_AAXG02000029_1_19.
- 2-Oxoglutarate + L-Isoleucine <-> (S)-3-Methyl-2-oxopentanoate + L-Glutamate in the cytosol. Isoleucine transaminase (EC 2.6.1.42), encoded by NZ_AAXG02000029_1_19.
- 2-Oxoglutarate + L-Leucine <-> 4-Methyl-2-oxopentanoate + L-Glutamate in the cytosol. Leucine transaminase (EC 2.6.1.67), encoded by NZ_AAXG02000029_1_19.
- 3-Carboxy-2-hydroxy-4-methylpentanoate + NAD+ -> 3-Carboxy-4-methyl-2-oxopentanoate + H+ + NADH in the cytosol. 3-isopropylmalate dehydrogenase (EC 1.1.1.85), encoded by NZ_AAXG02000012_1_112.
- 3-Carboxy-4-methyl-2-oxopentanoate + H+ -> 4-Methyl-2-oxopentanoate + CO2 in the cytosol. 2-Oxo-4-methyl-3-carboxypentanoate decarboxylation (EC 1.1.1.85), spontaneous (no gene).
- 3-Carboxy-2-hydroxy-4-methylpentanoate <-> 2-Isopropylmaleate + H2O in the cytosol. 3-isopropylmalate dehydratase (EC 4.2.1.33), encoded by NZ_AAXG02000013_1_114 or (NZ_AAXG02000012_1_113 and NZ_AAXG02000012_1_114) or (NZ_AAXG02000013_1_113 and NZ_AAXG02000013_1_114).
- L-Threonine -> 2-Oxobutanoate + Ammonium in the cytosol. L-threonine deaminase (EC 4.3.1.19), encoded by NZ_AAXG02000001_1_125.
- 2-Oxobutanoate + H+ + Pyruvate -> (S)-2-Aceto-2-hydroxybutanoate + CO2 in the cytosol. 2-aceto-2-hydroxybutanoate synthase (EC 2.2.1.6), encoded by NZ_AAXG02000001_1_110 or NZ_AAXG02000001_1_111 or NZ_AAXG02000055_1_26 or (NZ_AAXG02000001_1_110 and NZ_AAXG02000001_1_111) or (NZ_AAXG02000001_1_111 and NZ_AAXG02000055_1_26).
- (S)-2-Aceto-2-hydroxybutanoate + H+ + NADPH <-> (R)-2,3-Dihydroxy-3-methylpentanoate + NADP+ in the cytosol. Ketol-acid reductoisomerase (2-Acetolactate) (EC 1.1.1.86), encoded by NZ_AAXG02000001_1_109.
- (R)-2,3-Dihydroxy-3-methylpentanoate -> (S)-3-Methyl-2-oxopentanoate + H2O in the cytosol. Dihydroxy-acid dehydratase (2,3-dihydroxy-3-methylpentanoate) (EC 4.2.1.9), encoded by NZ_AAXG02000001_1_105.

Genes: NZ_AAXG02000001_1_110, NZ_AAXG02000001_1_111, NZ_AAXG02000055_1_26, NZ_AAXG02000001_1_105, NZ_AAXG02000029_1_19, NZ_AAXG02000012_1_112, NZ_AAXG02000013_1_114, NZ_AAXG02000012_1_113, NZ_AAXG02000012_1_114, NZ_AAXG02000013_1_113, NZ_AAXG02000032_1_274, NZ_AAXG02000001_1_109, NZ_AAXG02000001_1_125